# Chloroalkane and chloroalkene degradation - Clostridium botulinum F 230613
KEGG pathway cbm00625
Organism: Clostridium botulinum F 230613 (Prokaryotes > Bacteria > Clostridia > Clostridium)
Genes are placed on KEGG's reference pathway by orthology. The organism may not use every step.
Class: Metabolism > Xenobiotics biodegradation and metabolism

[Reactions]
Chloroacetaldehyde => Chloroacetic acid. Chloroacetaldehyde + NAD+ + H2O <=> Chloroacetic acid + NADH + H+ (R05286, EC 1.2.1.3). Catalysed by aldehyde dehydrogenase (NAD+): CBF_1160.
Chloroacetic acid => Glycolate. Chloroacetic acid + H2O <=> Glycolate + Hydrochloric acid (R05287, EC 3.8.1.2). Catalysed by 2-haloacid dehalogenase: CBF_1079.
trans-3-Chloro-2-propene-1-ol => trans-3-Chloroallyl aldehyde. trans-3-Chloro-2-propene-1-ol + NAD+ <=> trans-3-Chloroallyl aldehyde + NADH + H+ (R05233, EC 1.1.1.1). Catalysed by acetaldehyde dehydrogenase / alcohol dehydrogenase: CBF_0384.
trans-3-Chloroallyl aldehyde => trans-3-Chloroacrylic acid. trans-3-Chloroallyl aldehyde + H2O <=> trans-3-Chloroacrylic acid + 2 H+ (R05237, EC 1.2.1.3). Catalysed by aldehyde dehydrogenase (NAD+): CBF_1160.
cis-3-Chloro-2-propene-1-ol => cis-3-Chloroallyl aldehyde. cis-3-Chloro-2-propene-1-ol + NAD+ <=> cis-3-Chloroallyl aldehyde + NADH + H+ (R05234, EC 1.1.1.1). Catalysed by acetaldehyde dehydrogenase / alcohol dehydrogenase: CBF_0384.
cis-3-Chloroallyl aldehyde => cis-3-Chloroacrylic acid. cis-3-Chloroallyl aldehyde + H2O <=> cis-3-Chloroacrylic acid + 2 H+ (R05238, EC 1.2.1.3). Catalysed by aldehyde dehydrogenase (NAD+): CBF_1160.
Acetylene => Ethylene. Acetylene + Reduced ferredoxin + 2 H+ + ATP + H2O <=> Ethylene + Oxidized ferredoxin + ADP + Orthophosphate (R05496, EC 1.18.6.1). Catalysed by nitrogenase iron protein NifH: nifH (CBF_0726).
